Cardiolipin Biosynthesis CL(13:0/14:0/18:2(9Z,11Z)/20:0) (SMP0303605)

Organism: Mus musculus
Category: Metabolite Pathway / Metabolic

Description
Cardiolipin (CL) is an important component of the inner mitochondrial membrane where it constitutes about 20% of the total lipid composition. It is essential for the optimal function of numerous enzymes that are involved in mitochondrial energy metabolism (Wikipedia). Cardiolipin biosynthesis occurs mainly in the mitochondria, but there also exists an alternative synthesis route for CDP-diacylglycerol that takes place in the endoplasmic reticulum. This second route may supplement this pathway. All membrane-localized enzymes are coloured dark green in the image. First, dihydroxyacetone phosphate (or glycerone phosphate) from glycolysis is used by the cytosolic enzyme glycerol-3-phosphate dehydrogenase [NAD(+)] to synthesize sn-glycerol 3-phosphate. Second, the mitochondrial outer membrane enzyme glycerol-3-phosphate acyltransferase esterifies an acyl-group to the sn-1 position of sn-glycerol 3-phosphate to form 1-acyl-sn-glycerol 3-phosphate (lysophosphatidic acid or LPA). Third, the enzyme 1-acyl-sn-glycerol-3-phosphate acyltransferase converts LPA into phosphatidic acid (PA or 1,2-diacyl-sn-glycerol 3-phosphate) by esterifying an acyl-group to the sn-2 position of the glycerol backbone. PA is then transferred to the inner mitochondrial membrane to continue cardiolipin synthesis. Fourth, magnesium-dependent phosphatidate cytidylyltransferase catalyzes the conversion of PA into CDP-diacylglycerol. Fifth, CDP-diacylglycerol--glycerol-3-phosphate 3-phosphatidyltransferase synthesizes phosphatidylglycerophosphate (PGP). Sixth, phosphatidylglycerophosphatase and protein-tyrosine phosphatase dephosphorylates PGP to form phosphatidylglycerol (PG). Last, cardiolipin synthase catalyzes the synthesis of cardiolipin by transferring a phosphatidyl group from a second CDP-diacylglycerol to PG. It requires a divalent metal cation cofactor.

References
PMID 3027100, PMID 3755721, PMID 3015943, PMID 1721057, PMID 16682971, PMID 16141072